Pathway: Bacterial secretion system - Corynebacterium diphtheriae VA01
KEGG pathway cdv03070
Organism: Corynebacterium diphtheriae VA01 (Prokaryotes > Bacteria > Actinomycetota > Corynebacterium)
Genes are placed on KEGG's reference pathway by orthology. The organism may not use every step.
Only part of this genome's gene assignments is listed here.
Class: Environmental Information Processing > Membrane transport

Genes
secA1 (CDVA01_0585): preprotein translocase subunit SecA [K03070; EC 7.4.2.8]
secA2 (CDVA01_1073): preprotein translocase subunit SecA [K03070; EC 7.4.2.8]
secD (CDVA01_1241): preprotein translocase subunit SecD [K03072]
secE (CDVA01_0323): preprotein translocase subunit SecE [K03073]
secF (CDVA01_1240): preprotein translocase subunit SecF [K03074]
secG (CDVA01_1176): preprotein translocase subunit SecG [K03075]
secY (CDVA01_0426): preprotein translocase subunit SecY [K03076]
srp (CDVA01_1409): signal recognition particle protein [K03106; EC 3.6.5.4]
ftsY (CDVA01_1413): fused signal recognition particle receptor [K03110]
tatA (CDVA01_1112): sec-independent protein translocase protein TatA [K03116]
tatB (CDVA01_0867): sec-independent protein translocase protein TatB [K03117]
tatC (CDVA01_1111): sec-independent protein translocase protein TatC [K03118]
CDVA01_2077: putative membrane protein [K03217]
